ST32123_grampos_2022gapclosed (jeremymchacon/comets_protocols): Membrane Metabolism
Organism: an organism or community that the file does not name
10 reactions and 2 genes.
The model file names no subsystems; reactions are grouped by the subsystem or pathway that their identifiers have in BiGG, VMH, KEGG or MetaCyc, so a group may be only a fragment of its pathway.

1. FASm220
   3 H+ + (S)-Methylmalonyl-CoA + 2 NADPH + Arachidic acid -> CO2 + CoA + H2O + 2 NADP+ + Methyl behenic acid  (cytosol)
   Genes: ST2782288033

2. FASm240
   3 H+ + (S)-Methylmalonyl-CoA + 2 NADPH + Methyl behenic acid -> CO2 + CoA + H2O + 2 NADP+ + Dimethyl lignoceric acid  (cytosol)
   Genes: ST2782288033

3. FASm260
   3 H+ + (S)-Methylmalonyl-CoA + 2 NADPH + Dimethyl lignoceric acid -> CO2 + CoA + H2O + 2 NADP+ + Tri-methyl hexacosanoate  (cytosol)
   Genes: ST2782288033

4. FASm280
   3 H+ + (S)-Methylmalonyl-CoA + 2 NADPH + Tri-methyl hexacosanoate -> CO2 + CoA + H2O + 2 NADP+ + Tetra-methyl octacosanoate  (cytosol)
   Genes: ST2782288033

5. PDIMAS
   2 H+ + 2 Tetra-methyl octacosanoate + Phthiocerol A -> 2 H2O + Phthiocerol dimycocerosate A (Mtb)  (cytosol)

6. GGLUCT2
   5 L Glutamyl L alanine -> L-Alanine + 5-Oxoproline  (cytosol)

7. PREPTHS
   14 H+ + 2 Malonyl-CoA + 2 (S)-Methylmalonyl-CoA + 10 NADPH + Eicosanoyl-ACP (n-C20:0) -> 2 CO2 + 4 CoA + 5 H2O + 10 NADP+ + Phthiocerol precursor bound ACP  (cytosol)
   Genes: ST2782287395

8. PREPHACPH
   H2O + Phthiocerol precursor bound ACP -> Acyl carrier protein + H+ + Phthiocerol precursor  (cytosol)

9. PHTHDLS
   H+ + Phthiocerol precursor -> CO2 + Phthiodolone  (cytosol)

10. PHTHS
   S-Adenosyl-L-methionine + NADPH + Phthiodolone -> S-Adenosyl-L-homocysteine + NADP+ + Phthiocerol A  (cytosol)